Fatty acid synthesis in Enterobacter aerogenes KCTC 2190
Subsystem of AGORA2 Enterobacter aerogenes KCTC 2190, a genome-scale metabolic model of Enterobacter aerogenes KCTC 2190, version 2.01. It holds 131 reactions and 16 genes.

1. 3-oxoacyl-[acyl-carrier-protein] synthase (n-C12:1) (3OAS121), EC 2.3.1.41
   cis-dec-3-enoyl-[acyl-carrier protein] (n-C10:1) + H+ + Malonyl-[acyl-carrier protein] => 3-oxo-cis-dodec-5-enoyl-[acyl-carrier protein] + acyl carrier protein + CO2  (cytosol)

2. 3-oxoacyl-[acyl-carrier-protein] synthase (n-C16:1) (3OAS161), EC 2.3.1.41
   H+ + Malonyl-[acyl-carrier protein] + cis-tetradec-7-enoyl-[acyl-carrier protein] (n-C14:1) => 3-oxo-cis-palm-9-eoyl-[acyl-carrier protein] + acyl carrier protein + CO2  (cytosol)

3. 3-oxoacyl-[acyl-carrier-protein] synthase (n-C18:1) (3OAS181), EC 2.3.1.41
   H+ + cis-hexadec-9-enoyl-[acyl-carrier protein] (n-C16:1) + Malonyl-[acyl-carrier protein] => 3-oxo-cis-vacc-11-enoyl-[acyl-carrier protein] + acyl carrier protein + CO2  (cytosol)

4. 2-methylpropionyl-ACPmalonyl-[acyl-carrier-protein] C-acyltransferase (decarboxylating) (3OAS2M3), EC 2.3.1.41
   2-methylpropionyl-ACP,isobutyryl-ACP + H+ + Malonyl-[acyl-carrier protein] => 4-methyl-3-oxo-pentanoyl-ACP + acyl carrier protein + CO2  (cytosol)
   Genes: g.55.peg.2762 and g.55.peg.2840

5. 4-methyl-3-oxo-pentanoyl-ACPNADP+ oxidoreductase (3OAR4M5), EC 1.1.1.100
   4-methyl-3-oxo-pentanoyl-ACP + H+ + NADPH <=> 4-methyl-3-hydroxy-pentanoyl-ACP + NADP+  (cytosol)
   Genes: g.55.peg.1381 or g.55.peg.2798 or g.55.peg.2544 or g.55.peg.3634 or g.55.peg.1477 or g.55.peg.4007 or g.55.peg.3874

6. 3-methylbutanoyl-ACPmalonyl-[acyl-carrier-protein] C-acyltransferase (decarboxylating) (3OAS3M4), EC 2.3.1.41
   3-methylbutanoyl-ACP,isovaleryl-ACP + H+ + Malonyl-[acyl-carrier protein] => 5-methyl-3-oxo-hexanoyl-ACP + acyl carrier protein + CO2  (cytosol)
   Genes: g.55.peg.2762 and g.55.peg.2840

7. 5-methyl-3-oxo-hexanoyl-ACPNADP+ oxidoreductase (3OAR5M6), EC 1.1.1.100
   5-methyl-3-oxo-hexanoyl-ACP + H+ + NADPH <=> 5-methyl-3-hydroxy-hexanoyl-ACP + NADP+  (cytosol)
   Genes: g.55.peg.3634 or g.55.peg.4007 or g.55.peg.1477 or g.55.peg.3874 or g.55.peg.1381 or g.55.peg.2798 or g.55.peg.2544

8. 5-methyl-3-hydroxy-hexanoyl-ACP hydro-lyase (3HAD5M6), EC 4.2.1.59
   5-methyl-3-hydroxy-hexanoyl-ACP => 5-methyl-trans-hex-2-enoyl-ACP + H2O  (cytosol)

9. 5-methyl-trans-hex-2-enoyl-ACPNAD+ oxidoreductase (A-specific) (EAR5M6x), EC 1.3.1.9
   5-methyl-trans-hex-2-enoyl-ACP + H+ + NADH => 5-methyl-hexanoyl-ACP + NAD+  (cytosol)
   Genes: g.55.peg.3724

10. 5-methyl-hexanoyl-ACPmalonyl-[acyl-carrier-protein] C-acyltransferase (decarboxylating) (3OAS5M6), EC 2.3.1.41
   5-methyl-hexanoyl-ACP + H+ + Malonyl-[acyl-carrier protein] => 7-methyl-3-oxo-octanoyl-ACP + acyl carrier protein + CO2  (cytosol)
   Genes: g.55.peg.2840 and g.55.peg.2762

11. 7-methyl-3-oxo-octanoyl-ACPNADP+ oxidoreductase (3OAR7M8), EC 1.1.1.100
   7-methyl-3-oxo-octanoyl-ACP + H+ + NADPH <=> 7-methyl-3-hydroxy-octanoyl-ACP + NADP+  (cytosol)
   Genes: g.55.peg.2544 or g.55.peg.2798 or g.55.peg.1381 or g.55.peg.1477 or g.55.peg.4007 or g.55.peg.3874 or g.55.peg.3634

12. 7-methyl-3-hydroxy-octanoyl-ACP hydro-lyase (3HAD7M8), EC 4.2.1.59
   7-methyl-3-hydroxy-octanoyl-ACP => 7-methyl-trans-oct-2-enoyl-ACP + H2O  (cytosol)

13. 7-methyl-trans-oct-2-enoyl-ACPNAD+ oxidoreductase (A-specific) (EAR7M8x), EC 1.3.1.9
   7-methyl-trans-oct-2-enoyl-ACP + H+ + NADH => 7-methyl-octanoyl-ACP + NAD+  (cytosol)
   Genes: g.55.peg.3724

14. 7-methyl-octanoyl-ACPmalonyl-[acyl-carrier-protein] C-acyltransferase (decarboxylating) (3OAS7M8), EC 2.3.1.41
   7-methyl-octanoyl-ACP + H+ + Malonyl-[acyl-carrier protein] => 9-methyl-3-oxo-decanoyl-ACP + acyl carrier protein + CO2  (cytosol)
   Genes: g.55.peg.2762 and g.55.peg.2840

15. 9-methyl-3-oxo-decanoyl-ACPNADP+ oxidoreductase (3OAR9M10), EC 1.1.1.100
   9-methyl-3-oxo-decanoyl-ACP + H+ + NADPH <=> 9-methyl-3-hydroxy-decanoyl-ACP + NADP+  (cytosol)
   Genes: g.55.peg.2544 or g.55.peg.1381 or g.55.peg.2798 or g.55.peg.4007 or g.55.peg.1477 or g.55.peg.3874 or g.55.peg.3634

16. 9-methyl-3-hydroxy-decanoyl-ACP hydro-lyase (3HAD9M10), EC 4.2.1.59
   9-methyl-3-hydroxy-decanoyl-ACP => 9-methyl-trans-dec-2-enoyl-ACP + H2O  (cytosol)

17. 9-methyl-trans-dec-2-enoyl-ACPNAD+ oxidoreductase (A-specific) (EAR9M10x), EC 1.3.1.9
   9-methyl-trans-dec-2-enoyl-ACP + H+ + NADH => 9-methyl-decanoyl-ACP + NAD+  (cytosol)
   Genes: g.55.peg.3724

18. 9-methyl-decanoyl-ACPmalonyl-[acyl-carrier-protein] C-acyltransferase (decarboxylating) (3OAS9M10), EC 2.3.1.41
   9-methyl-decanoyl-ACP + H+ + Malonyl-[acyl-carrier protein] => 11-methyl-3-oxo-dodecanoyl-ACP + acyl carrier protein + CO2  (cytosol)
   Genes: g.55.peg.2762 and g.55.peg.2840

19. 11-methyl-3-oxo-dodecanoyl-ACPNADP+ oxidoreductase (3OAR11M12), EC 1.1.1.100
   11-methyl-3-oxo-dodecanoyl-ACP + H+ + NADPH <=> 11-methyl-3-hydroxy-dodecanoyl-ACP + NADP+  (cytosol)
   Genes: g.55.peg.2544 or g.55.peg.1381 or g.55.peg.2798 or g.55.peg.3874 or g.55.peg.1477 or g.55.peg.4007 or g.55.peg.3634

20. 11-methyl-3-hydroxy-dodecanoyl-ACP hydro-lyase (3HAD11M12), EC 4.2.1.59
   11-methyl-3-hydroxy-dodecanoyl-ACP => 11-methyl-trans-dodec-2-enoyl-ACP + H2O  (cytosol)

21. 11-methyl-trans-dodec-2-enoyl-ACPNAD+ oxidoreductase (A-specific) (EAR11M12x), EC 1.3.1.9
   11-methyl-trans-dodec-2-enoyl-ACP + H+ + NADH => 11-methyl-dodecanoyl-ACP + NAD+  (cytosol)
   Genes: g.55.peg.3724

22. 11-methyl-dodecanoyl-ACPmalonyl-[acyl-carrier-protein] C-acyltransferase (decarboxylating) (3OAS11M12), EC 2.3.1.41
   11-methyl-dodecanoyl-ACP + H+ + Malonyl-[acyl-carrier protein] => 13-methyl-3-oxo-tetra-decanoyl-ACP + acyl carrier protein + CO2  (cytosol)
   Genes: g.55.peg.2840 and g.55.peg.2762

23. 13-methyl-3-oxo-tetra-decanoyl-ACPNADP+ oxidoreductase (3OAR13M14), EC 1.1.1.100
   13-methyl-3-oxo-tetra-decanoyl-ACP + H+ + NADPH <=> 13-methyl-3-hydroxy-tetra-decanoyl-ACP + NADP+  (cytosol)
   Genes: g.55.peg.2798 or g.55.peg.1381 or g.55.peg.2544 or g.55.peg.3634 or g.55.peg.1477 or g.55.peg.4007 or g.55.peg.3874

24. 13-methyl-3-hydroxy-tetra-decanoyl-ACP hydro-lyase (3HAD13M14), EC 4.2.1.59
   13-methyl-3-hydroxy-tetra-decanoyl-ACP => 13-methyl-trans-tetra-dec-2-enoyl-ACP + H2O  (cytosol)

25. 13-methyl-trans-tetra-dec-2-enoyl-ACPNAD+ oxidoreductase (A-specific) (EAR13M14x), EC 1.3.1.9
   13-methyl-trans-tetra-dec-2-enoyl-ACP + H+ + NADH => 13-methyl-tetra-decanoyl-ACP + NAD+  (cytosol)
   Genes: g.55.peg.3724

26. 13-methyl-tetra-decanoyl-ACPmalonyl-[acyl-carrier-protein] C-acyltransferase (decarboxylating) (3OAS13M14), EC 2.3.1.41
   13-methyl-tetra-decanoyl-ACP + H+ + Malonyl-[acyl-carrier protein] => 15-methyl-3-oxo-hexa-decanoyl-ACP + acyl carrier protein + CO2  (cytosol)
   Genes: g.55.peg.2840 and g.55.peg.2762

27. 15-methyl-3-oxo-hexa-decanoyl-ACPNADP+ oxidoreductase (3OAR15M16), EC 1.1.1.100
   15-methyl-3-oxo-hexa-decanoyl-ACP + H+ + NADPH <=> 15-methyl-3-hydroxy-hexa-decanoyl-ACP + NADP+  (cytosol)
   Genes: g.55.peg.3634 or g.55.peg.3874 or g.55.peg.1477 or g.55.peg.4007 or g.55.peg.1381 or g.55.peg.2798 or g.55.peg.2544

28. 15-methyl-3-hydroxy-hexa-decanoyl-ACP hydro-lyase (3HAD15M16), EC 4.2.1.59
   15-methyl-3-hydroxy-hexa-decanoyl-ACP => 15-methyl-trans-hexa-dec-2-enoyl-ACP + H2O  (cytosol)

29. 15-methyl-trans-hexa-dec-2-enoyl-ACPNAD+ oxidoreductase (A-specific) (EAR15M16x), EC 1.3.1.9
   15-methyl-trans-hexa-dec-2-enoyl-ACP + H+ + NADH => 15-methyl-hexa-decanoyl-ACP + NAD+  (cytosol)
   Genes: g.55.peg.3724

30. 4-methyl-3-oxo-hexanoyl-ACPmalonyl-[acyl-carrier-protein] C-acyltransferase (decarboxylating) (3OAS4M3O6), EC 2.3.1.41
   2-methylbutanoyl-ACP,2-methylbutyryl-ACP + H+ + Malonyl-[acyl-carrier protein] => 4-methyl-3-oxo-hexanoyl-ACP + acyl carrier protein + CO2  (cytosol)
   Genes: g.55.peg.2762 and g.55.peg.2840

31. 4-methyl-3-oxo-hexanoyl-ACPNADP+ oxidoreductase (3OAR4M6), EC 1.1.1.100
   4-methyl-3-oxo-hexanoyl-ACP + H+ + NADPH <=> 4-methyl-3-hydroxy-hexanoyl-ACP + NADP+  (cytosol)
   Genes: g.55.peg.2544 or g.55.peg.1381 or g.55.peg.2798 or g.55.peg.1477 or g.55.peg.3874 or g.55.peg.4007 or g.55.peg.3634

32. 4-methyl-3-hydroxy-hexanoyl-ACP hydro-lyase (3HAD4M6), EC 4.2.1.59
   4-methyl-3-hydroxy-hexanoyl-ACP => 4-methyl-trans-hex-2-enoyl-ACP + H2O  (cytosol)

33. 4-methyl-trans-hex-2-enoyl-ACPNAD+ oxidoreductase (A-specific) (EAR4M6x), EC 1.3.1.9
   4-methyl-trans-hex-2-enoyl-ACP + H+ + NADH => 4-methyl-hexanoyl-ACP + NAD+  (cytosol)
   Genes: g.55.peg.3724

34. 4-methyl-hexanoyl-ACPmalonyl-[acyl-carrier-protein] C-acyltransferase (decarboxylating) (3OAS4M6), EC 2.3.1.41
   4-methyl-hexanoyl-ACP + H+ + Malonyl-[acyl-carrier protein] => 6-methyl-3-oxo-octanoyl-ACP + acyl carrier protein + CO2  (cytosol)
   Genes: g.55.peg.2762 and g.55.peg.2840

35. 6-methyl-3-oxo-octanoyl-ACPNADP+ oxidoreductase (3OAR6M8), EC 1.1.1.100
   6-methyl-3-oxo-octanoyl-ACP + H+ + NADPH <=> 6-methyl-3-hydroxy-octanoyl-ACP + NADP+  (cytosol)
   Genes: g.55.peg.3874 or g.55.peg.1477 or g.55.peg.4007 or g.55.peg.3634 or g.55.peg.2544 or g.55.peg.2798 or g.55.peg.1381

36. 6-methyl-3-hydroxy-octanoyl-ACP hydro-lyase (3HAD6M8), EC 4.2.1.59
   6-methyl-3-hydroxy-octanoyl-ACP => 6-methyl-trans-oct-2-enoyl-ACP + H2O  (cytosol)

37. 6-methyl-trans-oct-2-enoyl-ACPNAD+ oxidoreductase (A-specific) (EAR6M8x), EC 1.3.1.9
   6-methyl-trans-oct-2-enoyl-ACP + H+ + NADH => 6-methyl-octanoyl-ACP + NAD+  (cytosol)
   Genes: g.55.peg.3724

38. 6-methyl-octanoyl-ACPmalonyl-[acyl-carrier-protein] C-acyltransferase (decarboxylating) (3OAS6M8), EC 2.3.1.41
   6-methyl-octanoyl-ACP + H+ + Malonyl-[acyl-carrier protein] => 8-methyl-3-oxo-decanoyl-ACP + acyl carrier protein + CO2  (cytosol)
   Genes: g.55.peg.2840 and g.55.peg.2762

39. 8-methyl-3-oxo-decanoyl-ACPNADP+ oxidoreductase (3OAR8M10), EC 1.1.1.100
   8-methyl-3-oxo-decanoyl-ACP + H+ + NADPH <=> 8-methyl-3-hydroxy-decanoyl-ACP + NADP+  (cytosol)
   Genes: g.55.peg.2544 or g.55.peg.2798 or g.55.peg.1381 or g.55.peg.1477 or g.55.peg.4007 or g.55.peg.3874 or g.55.peg.3634

40. 8-methyl-3-hydroxy-decanoyl-ACP hydro-lyase (3HAD8M10), EC 4.2.1.59
   8-methyl-3-hydroxy-decanoyl-ACP => 8-methyl-trans-dec-2-enoyl-ACP + H2O  (cytosol)

41. 8-methyl-trans-dec-2-enoyl-ACPNAD+ oxidoreductase (A-specific) (EAR8M10x), EC 1.3.1.9
   8-methyl-trans-dec-2-enoyl-ACP + H+ + NADH => 8-methyl-decanoyl-ACP + NAD+  (cytosol)
   Genes: g.55.peg.3724

42. 8-methyl-decanoyl-ACPmalonyl-[acyl-carrier-protein] C-acyltransferase (decarboxylating) (3OAS8M10), EC 2.3.1.41
   8-methyl-decanoyl-ACP + H+ + Malonyl-[acyl-carrier protein] => 10-methyl-3-oxo-dodecanoyl-ACP + acyl carrier protein + CO2  (cytosol)
   Genes: g.55.peg.2840 and g.55.peg.2762

43. 10-methyl-3-oxo-dodecanoyl-ACPNADP+ oxidoreductase (3OAR10M12), EC 1.1.1.100
   10-methyl-3-oxo-dodecanoyl-ACP + H+ + NADPH <=> 10-methyl-3-hydroxy-dodecanoyl-ACP + NADP+  (cytosol)
   Genes: g.55.peg.2798 or g.55.peg.1381 or g.55.peg.2544 or g.55.peg.3634 or g.55.peg.1477 or g.55.peg.4007 or g.55.peg.3874

44. 10-methyl-3-hydroxy-dodecanoyl-ACP hydro-lyase (3HAD10M12), EC 4.2.1.59
   10-methyl-3-hydroxy-dodecanoyl-ACP => 10-methyl-trans-dodec-2-enoyl-ACP + H2O  (cytosol)

45. 10-methyl-trans-dodec-2-enoyl-ACPNAD+ oxidoreductase (A-specific) (EAR10M12x), EC 1.3.1.9
   10-methyl-trans-dodec-2-enoyl-ACP + H+ + NADH => 10-methyl-dodecanoyl-ACP + NAD+  (cytosol)
   Genes: g.55.peg.3724

46. 10-methyl-dodecanoyl-ACPmalonyl-[acyl-carrier-protein] C-acyltransferase (decarboxylating) (3OAS10M12), EC 2.3.1.41
   10-methyl-dodecanoyl-ACP + H+ + Malonyl-[acyl-carrier protein] => 12-methyl-3-oxo-tetra-decanoyl-ACP + acyl carrier protein + CO2  (cytosol)
   Genes: g.55.peg.2762 and g.55.peg.2840

47. 12-methyl-3-oxo-tetra-decanoyl-ACPNADP+ oxidoreductase (3OAR12M14), EC 1.1.1.100
   12-methyl-3-oxo-tetra-decanoyl-ACP + H+ + NADPH <=> 12-methyl-3-hydroxy-tetra-decanoyl-ACP + NADP+  (cytosol)
   Genes: g.55.peg.2544 or g.55.peg.1381 or g.55.peg.2798 or g.55.peg.3874 or g.55.peg.1477 or g.55.peg.4007 or g.55.peg.3634

48. 12-methyl-3-hydroxy-tetra-decanoyl-ACP hydro-lyase (3HAD12M14), EC 4.2.1.59
   12-methyl-3-hydroxy-tetra-decanoyl-ACP => 12-methyl-trans-tetra-dec-2-enoyl-ACP + H2O  (cytosol)

49. 12-methyl-trans-tetra-dec-2-enoyl-ACPNAD+ oxidoreductase (A-specific) (EAR12M14x), EC 1.3.1.9
   12-methyl-trans-tetra-dec-2-enoyl-ACP + H+ + NADH => 12-methyl-tetra-decanoyl-ACP + NAD+  (cytosol)
   Genes: g.55.peg.3724

50. 12-methyl-tetra-decanoyl-ACPmalonyl-[acyl-carrier-protein] C-acyltransferase (decarboxylating) (3OAS12M14), EC 2.3.1.41
   12-methyl-tetra-decanoyl-ACP + H+ + Malonyl-[acyl-carrier protein] => 14-methyl-3-oxo-hexa-decanoyl-ACP + acyl carrier protein + CO2  (cytosol)
   Genes: g.55.peg.2762 and g.55.peg.2840

51. 14-methyl-3-oxo-hexa-decanoyl-ACPNADP+ oxidoreductase (3OAR14M16), EC 1.1.1.100
   14-methyl-3-oxo-hexa-decanoyl-ACP + H+ + NADPH <=> 14-methyl-3-hydroxy-hexa-decanoyl-ACP + NADP+  (cytosol)
   Genes: g.55.peg.3874 or g.55.peg.1477 or g.55.peg.4007 or g.55.peg.3634 or g.55.peg.2544 or g.55.peg.2798 or g.55.peg.1381

52. 14-methyl-3-hydroxy-hexa-decanoyl-ACP hydro-lyase (3HAD14M16), EC 4.2.1.59
   14-methyl-3-hydroxy-hexa-decanoyl-ACP => 14-methyl-trans-hexa-dec-2-enoyl-ACP + H2O  (cytosol)

53. 14-methyl-trans-hexa-dec-2-enoyl-ACPNAD+ oxidoreductase (A-specific) (EAR14M16x), EC 1.3.1.9
   14-methyl-trans-hexa-dec-2-enoyl-ACP + H+ + NADH => 14-methyl-hexa-decanoyl-ACP + NAD+  (cytosol)
   Genes: g.55.peg.3724

54. 10-methyl-trans-undec-2-enoyl-ACPNAD+ oxidoreductase (A-specific) (EAR10M11x), EC 1.3.1.9
   10-methyl-trans-undec-2-enoyl-ACP + H+ + NADH => 10-methyl-undecanoyl-ACP + NAD+  (cytosol)
   Genes: g.55.peg.3724

55. 10-methyl-undecanoyl-ACPmalonyl-[acyl-carrier-protein] C-acyltransferase (decarboxylating) (3OAS10M11), EC 2.3.1.41
   10-methyl-undecanoyl-ACP + H+ + Malonyl-[acyl-carrier protein] => 12-methyl-3-oxo-tridecanoyl-ACP + acyl carrier protein + CO2  (cytosol)
   Genes: g.55.peg.2762 and g.55.peg.2840

56. 12-methyl-3-oxo-tridecanoyl-ACPNADP+ oxidoreductase (3OAR12M13), EC 1.1.1.100
   12-methyl-3-oxo-tridecanoyl-ACP + H+ + NADPH <=> 12-methyl-3-hydroxy-tridecanoyl-ACP + NADP+  (cytosol)
   Genes: g.55.peg.2544 or g.55.peg.2798 or g.55.peg.1381 or g.55.peg.1477 or g.55.peg.4007 or g.55.peg.3874 or g.55.peg.3634

57. enoyl-[acyl-carrier-protein] reductase (NADH) (n-C12:1) (EAR121x), EC 1.3.1.9
   H+ + NADH + trans-3-cis-5-dodecenoyl-[acyl-carrier protein] => cis-dodec-5-enoyl-[acyl-carrier protein] (n-C12:1) + NAD+  (cytosol)

58. 3-oxoacyl-[acyl-carrier-protein] synthase (n-C14:1) (3OAS141), EC 2.3.1.41
   cis-dodec-5-enoyl-[acyl-carrier protein] (n-C12:1) + H+ + Malonyl-[acyl-carrier protein] => 3-oxo-cis-myristol-7-eoyl-[acyl-carrier protein] + acyl carrier protein + CO2  (cytosol)

59. 12-methyl-trans-tridec-2-enoyl-ACPNAD+ oxidoreductase (A-specific) (EAR12M13x), EC 1.3.1.9
   12-methyl-trans-tridec-2-enoyl-ACP + H+ + NADH => 12-methyl-tridecanoyl-ACP + NAD+  (cytosol)
   Genes: g.55.peg.3724

60. 12-methyl-tridecanoyl-ACPmalonyl-[acyl-carrier-protein] C-acyltransferase (decarboxylating) (3OAS12M13), EC 2.3.1.41
   12-methyl-tridecanoyl-ACP + H+ + Malonyl-[acyl-carrier protein] => 14-methyl-3-oxo-pentadecanoyl-ACP + acyl carrier protein + CO2  (cytosol)
   Genes: g.55.peg.2762 and g.55.peg.2840

61. 14-methyl-3-oxo-pentadecanoyl-ACPNADP+ oxidoreductase (3OAR14M15), EC 1.1.1.100
   14-methyl-3-oxo-pentadecanoyl-ACP + H+ + NADPH <=> 14-methyl-3-hydroxy-pentadecanoyl-ACP + NADP+  (cytosol)
   Genes: g.55.peg.3634 or g.55.peg.1477 or g.55.peg.3874 or g.55.peg.4007 or g.55.peg.1381 or g.55.peg.2798 or g.55.peg.2544

62. 14-methyl-trans-pentadec-2-enoyl-ACPNAD+ oxidoreductase (A-specific) (EAR14M15x), EC 1.3.1.9
   14-methyl-trans-pentadec-2-enoyl-ACP + H+ + NADH => 14-methyl-pentadecanoyl-ACP + NAD+  (cytosol)
   Genes: g.55.peg.3724

63. 4-methyl-trans-pent-2-enoyl-ACPNAD+ oxidoreductase (A-specific) (EAR4M5x), EC 1.3.1.9
   4-methyl-trans-pent-2-enoyl-ACP + H+ + NADH => 4-methyl-pentanoyl-ACP + NAD+  (cytosol)
   Genes: g.55.peg.3724

64. 4-methyl-pentanoyl-ACPmalonyl-[acyl-carrier-protein] C-acyltransferase (decarboxylating) (3OAS4M5), EC 2.3.1.41
   4-methyl-pentanoyl-ACP + H+ + Malonyl-[acyl-carrier protein] => 6-methyl-3-oxo-heptanoyl-ACP + acyl carrier protein + CO2  (cytosol)
   Genes: g.55.peg.2840 and g.55.peg.2762

65. 6-methyl-3-oxo-heptanoyl-ACPNADP+ oxidoreductase (3OAR6M7), EC 1.1.1.100
   6-methyl-3-oxo-heptanoyl-ACP + H+ + NADPH <=> 6-methyl-3-hydroxy-heptanoyl-ACP + NADP+  (cytosol)
   Genes: g.55.peg.2544 or g.55.peg.2798 or g.55.peg.1381 or g.55.peg.3874 or g.55.peg.1477 or g.55.peg.4007 or g.55.peg.3634

66. 6-methyl-trans-hept-2-enoyl-ACPNAD+ oxidoreductase (A-specific) (EAR6M7x), EC 1.3.1.9
   6-methyl-trans-hept-2-enoyl-ACP + H+ + NADH => 6-methyl-heptanoyl-ACP + NAD+  (cytosol)
   Genes: g.55.peg.3724

67. 6-methyl-heptanoyl-ACPmalonyl-[acyl-carrier-protein] C-acyltransferase (decarboxylating) (3OAS6M7), EC 2.3.1.41
   6-methyl-heptanoyl-ACP + H+ + Malonyl-[acyl-carrier protein] => 8-methyl-3-oxo-nonanoyl-ACP + acyl carrier protein + CO2  (cytosol)
   Genes: g.55.peg.2840 and g.55.peg.2762

68. 8-methyl-3-oxo-nonanoyl-ACPNADP+ oxidoreductase (3OAR8M9), EC 1.1.1.100
   8-methyl-3-oxo-nonanoyl-ACP + H+ + NADPH <=> 8-methyl-3-hydroxy-nonanoyl-ACP + NADP+  (cytosol)
   Genes: g.55.peg.2544 or g.55.peg.1381 or g.55.peg.2798 or g.55.peg.3874 or g.55.peg.1477 or g.55.peg.4007 or g.55.peg.3634

69. 8-methyl-trans-non-2-enoyl-ACPNAD+ oxidoreductase (A-specific) (EAR8M9x), EC 1.3.1.9
   8-methyl-trans-non-2-enoyl-ACP + H+ + NADH => 8-methyl-nonanoyl-ACP + NAD+  (cytosol)
   Genes: g.55.peg.3724

70. 8-methyl-nonanoyl-ACPmalonyl-[acyl-carrier-protein] C-acyltransferase (decarboxylating) (3OAS8M9), EC 2.3.1.41
   8-methyl-nonanoyl-ACP + H+ + Malonyl-[acyl-carrier protein] => 10-methyl-3-oxo-undecanoyl-ACP + acyl carrier protein + CO2  (cytosol)
   Genes: g.55.peg.2762 and g.55.peg.2840

71. 10-methyl-3-oxo-undecanoyl-ACPNADP+ oxidoreductase (3OAR10M11), EC 1.1.1.100
   10-methyl-3-oxo-undecanoyl-ACP + H+ + NADPH <=> 10-methyl-3-hydroxy-undecanoyl-ACP + NADP+  (cytosol)
   Genes: g.55.peg.1477 or g.55.peg.3874 or g.55.peg.4007 or g.55.peg.3634 or g.55.peg.2544 or g.55.peg.1381 or g.55.peg.2798

72. 3-hydroxyacyl-CoA dehydratase (3-hydroxyisobutyryl-CoA) (ECOAH12), EC 4.2.1.17
   2-Methylprop-2-enoyl-CoA + H2O => (S)-3-Hydroxyisobutyryl-CoA  (cytosol)
   Genes: g.55.peg.977 or g.55.peg.4641

73. 2-Methylprop-2-enoyl-CoA (2-Methylbut-2-enoyl-CoA) (ECOAH9), EC 4.2.1.17
   2-methylcrotonoyl-CoA(4-) + H2O <=> (2S,3S)-3-hydroxy-2-methylbutanoyl-CoA(4-)  (cytosol)
   Genes: g.55.peg.4641 or g.55.peg.977

74. 3-hydroxyacyl-CoA dehydrogenase (2-Methylacetoacetyl-CoA) (HACD9), EC 1.1.1.35
   (2S,3S)-3-hydroxy-2-methylbutanoyl-CoA(4-) + NAD+ <=> 2-methylacetoacetyl-CoA(4-) + H+ + NADH  (cytosol)
   Genes: ((g.55.peg.2549 or g.55.peg.4641 or g.55.peg.977) and unknown gene) or (g.55.peg.4641 or g.55.peg.2549 or g.55.peg.977)

75. fatty-acid--CoA ligase (tetradecanoate) (FACOAL140)
   ATP + CoA + tetradecanoate (n-C14:0) <=> AMP + Diphosphate + Tetradecanoyl-CoA (n-C14:0CoA)  (cytosol)
   Genes: g.55.peg.3558

76. C160 Fatty Acid Activation (FACOAL160i), EC 6.2.1.3
   ATP + CoA + Hexadecanoate (n-C16:0) => AMP + Palmitoyl-CoA (n-C16:0CoA) + Diphosphate  (cytosol)
   Genes: g.55.peg.3558

77. Fatty-Acid- Coenzyme A Ligase (Hexadecenoate) (FACOAL161)
   ATP + CoA + Hexadecenoate (n-C16:1) <=> AMP + Hexadecenoyl-CoA (n-C16:1CoA) + Diphosphate  (cytosol)
   Genes: g.55.peg.3558

78. C180 Fatty Acid Activation (FACOAL180i), EC 6.2.1.3
   ATP + CoA + octadecanoate (n-C18:0) => AMP + Diphosphate + Stearoyl-CoA (n-C18:0CoA)  (cytosol)
   Genes: g.55.peg.3558

79. C181 Fatty Acid Activation (FACOAL181i), EC 6.2.1.3
   ATP + CoA + octadecenoate (n-C18:1) => AMP + Octadecenoyl-CoA (n-C18:1CoA) + Diphosphate  (cytosol)
   Genes: g.55.peg.3558

80. fatty-acid--CoA ligase (ANTEISO15) (FACOALAI15), EC 6.2.1.3
   ATP + CoA + Fatty acid (Anteiso-C15:0) <=> fa4coa,Anteiso-C15:0 CoA Anteisopentadecanoyl-CoA + AMP + Diphosphate  (cytosol)
   Genes: g.55.peg.3558

81. fatty-acid--CoA ligase (ANTEISO17) (FACOALAI17), EC 6.2.1.3
   ATP + CoA + Fatty acid (Anteiso-C17:0) <=> fa12coa,Anteiso-C17:0 CoA Anteisoheptadecanoyl-CoA + AMP + Diphosphate  (cytosol)
   Genes: g.55.peg.3558

82. fatty-acid--CoA ligase (ISO14) (FACOALI14), EC 6.2.1.3
   ATP + CoA + Fatty acid (Iso-C14:0) <=> AMP + fa1coa,Iso-C14:0 CoA Isotetradecanoyl-CoA + Diphosphate  (cytosol)
   Genes: g.55.peg.3558

83. fatty-acid--CoA ligase (ISO15) (FACOALI15), EC 6.2.1.3
   ATP + CoA + Fatty acid (Iso-C15:0) <=> AMP + fa3coa,Iso-C15:0 CoA Isopentadecanoyl-CoA + Diphosphate  (cytosol)
   Genes: g.55.peg.3558

84. fatty-acid--CoA ligase (ISO16) (FACOALI16), EC 6.2.1.3
   ATP + CoA + Fatty acid (iso-C16:0) <=> AMP + fa6coa,Iso-C16:0 CoA Isohexadecanoyl-CoA + Diphosphate  (cytosol)
   Genes: g.55.peg.3558

85. fatty-acid--CoA ligase (ISO17) (FACOALI17), EC 6.2.1.3
   ATP + CoA + Fatty acid (Iso-C17:0) <=> AMP + fa11coa, Iso-C17:0 CoA Isoheptadecanoyl-CoA + Diphosphate  (cytosol)
   Genes: g.55.peg.3558

86. 3-hydroxyacyl-CoA dehydrogenase (acetoacetyl-CoA) (HACD1), EC 1.1.1.35
   Acetoacetyl-CoA + H+ + NADH <=> (S)-3-hydroxybutanoyl-CoA(4-) + NAD+  (cytosol)
   Genes: ((g.55.peg.977 or g.55.peg.4641 or g.55.peg.2549) and unknown gene) or (g.55.peg.2549 or g.55.peg.4641 or g.55.peg.977)

87. 3-hydroxyacyl-CoA dehydratase (3-hydroxybutanoyl-CoA) (ECOAH1), EC 4.2.1.17
   (S)-3-hydroxybutanoyl-CoA(4-) <=> crotonoyl-CoA(4-) + H2O  (cytosol)
   Genes: g.55.peg.4641 or g.55.peg.977

88. 3-hydroxyacyl-CoA dehydrogenase (3-oxohexanoyl-CoA) (HACD2), EC 1.1.1.35
   3-Oxohexanoyl-CoA + H+ + NADH <=> (S)-3-Hydroxyhexanoyl-CoA + NAD+  (cytosol)
   Genes: (unknown gene and (g.55.peg.977 or g.55.peg.2549 or g.55.peg.4641)) or (g.55.peg.2549 or g.55.peg.4641 or g.55.peg.977)

89. 3-hydroxyacyl-CoA dehydrogenase (3-oxooctanoyl-CoA) (HACD3), EC 1.1.1.35
   3-Oxooctanoyl-CoA + H+ + NADH <=> (S)-3-Hydroxyoctanoyl-CoA + NAD+  (cytosol)
   Genes: (unknown gene and (g.55.peg.2549 or g.55.peg.4641 or g.55.peg.977)) or (g.55.peg.2549 or g.55.peg.4641 or g.55.peg.977)

90. 3-hydroxyacyl-CoA dehydratase (3-hydroxyoctanoyl-CoA) (ECOAH3), EC 4.2.1.17
   (S)-3-Hydroxyoctanoyl-CoA <=> H2O + trans-Oct-2-enoyl-CoA  (cytosol)
   Genes: g.55.peg.977 or g.55.peg.4641

91. 3-hydroxyacyl-CoA dehydrogenase (3-oxodecanoyl-CoA) (HACD4), EC 1.1.1.35
   3-Oxodecanoyl-CoA + H+ + NADH <=> (S)-3-Hydroxydecanoyl-CoA + NAD+  (cytosol)
   Genes: (unknown gene and (g.55.peg.4641 or g.55.peg.2549 or g.55.peg.977)) or (g.55.peg.2549 or g.55.peg.4641 or g.55.peg.977)

92. 3-hydroxyacyl-CoA dehydratase (3-hydroxydecanoyl-CoA) (ECOAH4), EC 4.2.1.17
   (S)-3-Hydroxydecanoyl-CoA <=> trans-Dec-2-enoyl-CoA + H2O  (cytosol)
   Genes: g.55.peg.4641 or g.55.peg.977

93. 3-hydroxyacyl-CoA dehydrogenase (3-oxododecanoyl-CoA) (HACD5), EC 1.1.1.35
   3-Oxododecanoyl-CoA + H+ + NADH <=> (S)-3-Hydroxydodecanoyl-CoA + NAD+  (cytosol)
   Genes: (unknown gene and (g.55.peg.977 or g.55.peg.4641 or g.55.peg.2549)) or (g.55.peg.977 or g.55.peg.2549 or g.55.peg.4641)

94. 3-hydroxyacyl-CoA dehydratase (3-hydroxydodecanoyl-CoA) (ECOAH5), EC 4.2.1.17
   (S)-3-Hydroxydodecanoyl-CoA <=> trans-Dodec-2-enoyl-CoA + H2O  (cytosol)
   Genes: g.55.peg.4641 or g.55.peg.977

95. 3-hydroxyacyl-CoA dehydrogenase (3-oxotetradecanoyl-CoA) (HACD6), EC 1.1.1.35
   3-Oxotetradecanoyl-CoA + H+ + NADH <=> (S)-3-Hydroxytetradecanoyl-CoA + NAD+  (cytosol)
   Genes: ((g.55.peg.2549 or g.55.peg.4641 or g.55.peg.977) and unknown gene) or (g.55.peg.977 or g.55.peg.2549 or g.55.peg.4641)

96. 3-hydroxyacyl-CoA dehydratase (3-hydroxytetradecanoyl-CoA) (ECOAH6), EC 4.2.1.17
   (S)-3-Hydroxytetradecanoyl-CoA <=> H2O + trans-Tetradec-2-enoyl-CoA  (cytosol)
   Genes: g.55.peg.4641 or g.55.peg.977

97. 3-hydroxyacyl-CoA dehydrogenase (3-oxohexadecanoyl-CoA) (HACD7), EC 1.1.1.35
   3-oxopalmitoyl-CoA(4-) + H+ + NADH <=> (S)-3-Hydroxyhexadecanoyl-CoA + NAD+  (cytosol)
   Genes: (unknown gene and (g.55.peg.977 or g.55.peg.4641 or g.55.peg.2549)) or (g.55.peg.977 or g.55.peg.2549 or g.55.peg.4641)

98. 3-hydroxyacyl-CoA dehydratase (3-hydroxyhexadecanoyl-CoA) (ECOAH7), EC 4.2.1.17
   (S)-3-Hydroxyhexadecanoyl-CoA <=> H2O + trans-Hexadec-2-enoyl-CoA  (cytosol)
   Genes: g.55.peg.4641 or g.55.peg.977

99. 3-hydroxyadipyl-CoA dehydrogenase (NADH) (HADPCOADH3), EC 1.1.1.35
   (3S)-3-Hydroxyadipyl-CoA + NAD+ => H+ + NADH + 3-Oxoadipyl-CoA  (cytosol)
   Genes: (unknown gene and (g.55.peg.977 or g.55.peg.4641 or g.55.peg.2549)) or (g.55.peg.977 or g.55.peg.4641 or g.55.peg.2549)

100. beta-ketoacyl-ACP synthase (KAS14), EC 2.3.1.41
   Acetyl-ACP + H+ + Malonyl-[acyl-carrier protein] => acyl carrier protein + Acetoacetyl-ACP + CO2  (cytosol)
   Genes: (g.55.peg.2762 and g.55.peg.2840) or g.55.peg.4771

101. 3-oxoacyl-[acyl-carrier-protein] reductase (n-C4:0) (3OAR40), EC 1.1.1.100
   Acetoacetyl-ACP + H+ + NADPH <=> (3R)-3-Hydroxyacyl-[acyl-carrier protein] + NADP+  (cytosol)
   Genes: g.55.peg.3634 or g.55.peg.1477 or g.55.peg.3874 or g.55.peg.4007 or g.55.peg.1381 or g.55.peg.2798 or g.55.peg.2544

102. 3-hydroxyacyl-[acyl-carrier-protein] dehydratase (n-C4:0) (3HAD40), EC 4.2.1.59
   (3R)-3-Hydroxyacyl-[acyl-carrier protein] => But-2-enoyl-[acyl-carrier protein] + H2O  (cytosol)
   Genes: g.55.peg.2570

103. enoyl-[acyl-carrier-protein] reductase (NADH) (n-C4:0) (EAR40x), EC 1.3.1.9
   But-2-enoyl-[acyl-carrier protein] + H+ + NADH => Butyryl-ACP (n-C4:0ACP) + NAD+  (cytosol)
   Genes: g.55.peg.3724

104. 3-oxoacyl-[acyl-carrier-protein] synthase (n-C6:0) (3OAS60), EC 2.3.1.41
   Butyryl-ACP (n-C4:0ACP) + H+ + Malonyl-[acyl-carrier protein] => 3-Oxohexanoyl-[acyl-carrier protein] + acyl carrier protein + CO2  (cytosol)
   Genes: (g.55.peg.2840 and g.55.peg.2762) or g.55.peg.4771

105. 3-oxoacyl-[acyl-carrier-protein] reductase (n-C6:0) (3OAR60), EC 1.1.1.100
   3-Oxohexanoyl-[acyl-carrier protein] + H+ + NADPH <=> (R)-3-Hydroxyhexanoyl-[acyl-carrier protein] + NADP+  (cytosol)
   Genes: g.55.peg.2544 or g.55.peg.1381 or g.55.peg.2798 or g.55.peg.4007 or g.55.peg.1477 or g.55.peg.3874 or g.55.peg.3634

106. 3-hydroxyacyl-[acyl-carrier-protein] dehydratase (n-C6:0) (3HAD60), EC 4.2.1.59
   (R)-3-Hydroxyhexanoyl-[acyl-carrier protein] => H2O + trans-Hex-2-enoyl-[acyl-carrier protein]  (cytosol)
   Genes: g.55.peg.2570

107. enoyl-[acyl-carrier-protein] reductase (NADH) (n-C6:0) (EAR60x), EC 1.3.1.9
   H+ + NADH + trans-Hex-2-enoyl-[acyl-carrier protein] => Hexanoyl-ACP (n-C6:0ACP) + NAD+  (cytosol)
   Genes: g.55.peg.3724

108. 3-oxoacyl-[acyl-carrier-protein] synthase (n-C8:0) (3OAS80), EC 2.3.1.41
   H+ + Hexanoyl-ACP (n-C6:0ACP) + Malonyl-[acyl-carrier protein] => 3-Oxooctanoyl-[acyl-carrier protein] + acyl carrier protein + CO2  (cytosol)
   Genes: (g.55.peg.2840 and g.55.peg.2762) or g.55.peg.4771

109. 3-oxoacyl-[acyl-carrier-protein] reductase (n-C8:0) (3OAR80), EC 1.1.1.100
   3-Oxooctanoyl-[acyl-carrier protein] + H+ + NADPH <=> (R)-3-Hydroxyoctanoyl-[acyl-carrier protein] + NADP+  (cytosol)
   Genes: g.55.peg.2798 or g.55.peg.1381 or g.55.peg.2544 or g.55.peg.3634 or g.55.peg.4007 or g.55.peg.1477 or g.55.peg.3874

110. 3-hydroxyacyl-[acyl-carrier-protein] dehydratase (n-C8:0) (3HAD80), EC 4.2.1.59
   (R)-3-Hydroxyoctanoyl-[acyl-carrier protein] => H2O + trans-Oct-2-enoyl-[acyl-carrier protein]  (cytosol)
   Genes: g.55.peg.2570

111. enoyl-[acyl-carrier-protein] reductase (NADH) (n-C8:0) (EAR80x), EC 1.3.1.9
   H+ + NADH + trans-Oct-2-enoyl-[acyl-carrier protein] => NAD+ + Octanoyl-ACP (n-C8:0ACP)  (cytosol)
   Genes: g.55.peg.3724

112. 3-oxoacyl-[acyl-carrier-protein] synthase (n-C10:0) (3OAS100), EC 2.3.1.41
   H+ + Malonyl-[acyl-carrier protein] + Octanoyl-ACP (n-C8:0ACP) => 3-Oxodecanoyl-[acyl-carrier protein] + acyl carrier protein + CO2  (cytosol)
   Genes: (g.55.peg.2840 and g.55.peg.2762) or g.55.peg.4771

113. 3-oxoacyl-[acyl-carrier-protein] reductase (n-C10:0) (3OAR100), EC 1.1.1.100
   3-Oxodecanoyl-[acyl-carrier protein] + H+ + NADPH <=> (R)-3-Hydroxydecanoyl-[acyl-carrier protein] + NADP+  (cytosol)
   Genes: g.55.peg.2544 or g.55.peg.2798 or g.55.peg.1381 or g.55.peg.3874 or g.55.peg.1477 or g.55.peg.4007 or g.55.peg.3634

114. 3-hydroxyacyl-[acyl-carrier-protein] dehydratase (n-C10:0) (3HAD100), EC 4.2.1.59
   (R)-3-Hydroxydecanoyl-[acyl-carrier protein] => H2O + trans-Dec-2-enoyl-[acyl-carrier protein]  (cytosol)
   Genes: g.55.peg.2570 or g.55.peg.2570

115. enoyl-[acyl-carrier-protein] reductase (NADH) (n-C10:0) (EAR100x), EC 1.3.1.9
   H+ + NADH + trans-Dec-2-enoyl-[acyl-carrier protein] => Decanoyl-ACP (n-C10:0ACP) + NAD+  (cytosol)
   Genes: g.55.peg.3724

116. 3-oxoacyl-[acyl-carrier-protein] synthase (n-C12:0) (3OAS120), EC 2.3.1.41
   Decanoyl-ACP (n-C10:0ACP) + H+ + Malonyl-[acyl-carrier protein] => 3-Oxododecanoyl-[acyl-carrier protein] + acyl carrier protein + CO2  (cytosol)
   Genes: (g.55.peg.2840 and g.55.peg.2762) or g.55.peg.4771

117. 3-oxoacyl-[acyl-carrier-protein] reductase (n-C12:0) (3OAR120), EC 1.1.1.100
   3-Oxododecanoyl-[acyl-carrier protein] + H+ + NADPH <=> (R)-3-Hydroxydodecanoyl-[acyl-carrier protein] + NADP+  (cytosol)
   Genes: g.55.peg.2544 or g.55.peg.1381 or g.55.peg.2798 or g.55.peg.4007 or g.55.peg.1477 or g.55.peg.3874 or g.55.peg.3634

118. 3-hydroxyacyl-[acyl-carrier-protein] dehydratase (n-C12:0) (3HAD120), EC 4.2.1.59
   (R)-3-Hydroxydodecanoyl-[acyl-carrier protein] => H2O + trans-Dodec-2-enoyl-[acyl-carrier protein]  (cytosol)
   Genes: g.55.peg.2570 or g.55.peg.2570

119. enoyl-[acyl-carrier-protein] reductase (NADH) (n-C12:0) (EAR120x), EC 1.3.1.9
   H+ + NADH + trans-Dodec-2-enoyl-[acyl-carrier protein] => Dodecanoyl-ACP (n-C12:0ACP) + NAD+  (cytosol)
   Genes: g.55.peg.3724

120. 3-oxoacyl-[acyl-carrier-protein] synthase (n-C14:0) (3OAS140), EC 2.3.1.41
   Dodecanoyl-ACP (n-C12:0ACP) + H+ + Malonyl-[acyl-carrier protein] => 3-Oxotetradecanoyl-[acyl-carrier protein] + acyl carrier protein + CO2  (cytosol)
   Genes: (g.55.peg.2762 and g.55.peg.2840) or g.55.peg.4771

121. 3-oxoacyl-[acyl-carrier-protein] reductase (n-C14:0) (3OAR140), EC 1.1.1.100
   3-Oxotetradecanoyl-[acyl-carrier protein] + H+ + NADPH <=> (R)-3-Hydroxytetradecanoyl-[acyl-carrier protein] + NADP+  (cytosol)
   Genes: g.55.peg.3874 or g.55.peg.1477 or g.55.peg.4007 or g.55.peg.3634 or g.55.peg.2544 or g.55.peg.2798 or g.55.peg.1381

122. 3-hydroxyacyl-[acyl-carrier-protein] dehydratase (n-C14:0) (3HAD140), EC 4.2.1.59
   (R)-3-Hydroxytetradecanoyl-[acyl-carrier protein] => H2O + trans-Tetradec-2-enoyl-[acyl-carrier protein]  (cytosol)
   Genes: g.55.peg.2570

123. enoyl-[acyl-carrier-protein] reductase (NADH) (n-C14:0) (EAR140x), EC 1.3.1.9
   H+ + NADH + trans-Tetradec-2-enoyl-[acyl-carrier protein] => Myristoyl-ACP (n-C14:0ACP) + NAD+  (cytosol)
   Genes: g.55.peg.3724

124. 3-oxoacyl-[acyl-carrier-protein] synthase (n-C16:0) (3OAS160), EC 2.3.1.41
   H+ + Malonyl-[acyl-carrier protein] + Myristoyl-ACP (n-C14:0ACP) => 3-Oxohexadecanoyl-[acyl-carrier protein] + acyl carrier protein + CO2  (cytosol)
   Genes: (g.55.peg.2762 and g.55.peg.2840) or g.55.peg.4771

125. 3-oxoacyl-[acyl-carrier-protein] reductase (n-C16:0) (3OAR160), EC 1.1.1.100
   3-Oxohexadecanoyl-[acyl-carrier protein] + H+ + NADPH <=> R-3-hydroxypalmitoyl-[acyl-carrier protein] + NADP+  (cytosol)
   Genes: g.55.peg.3874 or g.55.peg.1477 or g.55.peg.4007 or g.55.peg.3634 or g.55.peg.2544 or g.55.peg.1381 or g.55.peg.2798

126. 3-hydroxyacyl-[acyl-carrier-protein] dehydratase (n-C16:0) (3HAD160), EC 4.2.1.59
   R-3-hydroxypalmitoyl-[acyl-carrier protein] => H2O + trans-Hexadec-2-enoyl-[acyl-carrier protein]  (cytosol)
   Genes: g.55.peg.2570

127. enoyl-[acyl-carrier-protein] reductase (NADH) (n-C16:0) (EAR160x), EC 1.3.1.9
   H+ + NADH + trans-Hexadec-2-enoyl-[acyl-carrier protein] => NAD+ + Palmitoyl-ACP (n-C16:0ACP)  (cytosol)
   Genes: g.55.peg.3724

128. 3-oxoacyl-[acyl-carrier-protein] synthase (n-C18:0) (3OAS180), EC 2.3.1.41
   H+ + Malonyl-[acyl-carrier protein] + Palmitoyl-ACP (n-C16:0ACP) => 3-Oxooctadecanoyl-[acyl-carrier protein] + acyl carrier protein + CO2  (cytosol)
   Genes: g.55.peg.2840 and g.55.peg.2762

129. 3-oxoacyl-[acyl-carrier-protein] reductase (n-C18:0) (3OAR180), EC 1.1.1.100
   3-Oxooctadecanoyl-[acyl-carrier protein] + H+ + NADPH <=> (R)-3-Hydroxyoctadecanoyl-[acyl-carrier protein] + NADP+  (cytosol)
   Genes: g.55.peg.3634 or g.55.peg.4007 or g.55.peg.1477 or g.55.peg.3874 or g.55.peg.2798 or g.55.peg.1381 or g.55.peg.2544

130. 3-hydroxyacyl-[acyl-carrier-protein] dehydratase (n-C18:0) (3HAD180), EC 4.2.1.59
   (R)-3-Hydroxyoctadecanoyl-[acyl-carrier protein] => H2O + trans-octadec-2-enoyl-[acyl-carrier protein]  (cytosol)

131. enoyl-[acyl-carrier-protein] reductase (NADH) (n-C18:0) (EAR180x), EC 1.3.1.9
   H+ + NADH + trans-octadec-2-enoyl-[acyl-carrier protein] => NAD+ + Octadecanoyl-ACP (n-C18:0ACP)  (cytosol)
   Genes: g.55.peg.3724